AGORA2 Escherichia coli KTE100: ROS detoxification
Organism: Escherichia coli KTE100
3 reactions and 9 genes.

reaction | equation | compartment | EC | gene rule | PMID
SPODM: Superoxide Dismutase | 2 H+ + 2 superoxide => Hydrogen peroxide + O2 | cytosol | 1.15.1.1 | A1WK_RS23980 or A1WK_RS12280 or A1WK_RS12330 or WP_001297064.1 or WP_001296937.1 | -
THIORDXi: hydrogen peroxide reductase (thioredoxin) | Hydrogen peroxide + Reduced thioredoxin => 2 H2O + Oxidized thioredoxin | cytosol | 1.11.1.7 | A1WK_RS19260 or A1WK_RS00805 | -
r0010: Hydrogen-Peroxide:Hydrogen-Peroxide Oxidoreductase Ec:1.11.1.6 | 2 Hydrogen peroxide => 2 H2O + O2 | cytosol | 1.11.1.6 | (A1WK_RS11905 or A1WK_RS23605) or (A1WK_RS23605 or A1WK_RS11905) | -

Genes: A1WK_RS23980, A1WK_RS12280, A1WK_RS12330, WP_001297064.1, WP_001296937.1, A1WK_RS19260, A1WK_RS00805, A1WK_RS11905, A1WK_RS23605